Pathway: Biosynthesis of nucleotide sugars - Neisseria meningitidis Z2491 (serogroup A)
KEGG pathway nma01250
Organism: Neisseria meningitidis Z2491 (serogroup A) (Prokaryotes > Bacteria > Betaproteobacteria > Neisseria)
The steps and any description are KEGG's general ones. This genome's genes are matched to them by orthology.
Class: Pathway map

UDP-MurNAc biosynthesis, Fru-6P => UDP-MurNAc (module M00995, complete in this genome)
1. D-Fructose 6-phosphate => D-Glucosamine 6-phosphate. L-Glutamine + D-Fructose 6-phosphate <=> L-Glutamate + D-Glucosamine 6-phosphate (R00768, EC 2.6.1.16). Catalysed by glutamine---fructose-6-phosphate transaminase (isomerizing): NMA0276.
2. D-Glucosamine 6-phosphate => alpha-D-Glucosamine 1-phosphate. alpha-D-Glucosamine 1-phosphate <=> D-Glucosamine 6-phosphate (R02060, EC 5.4.2.10). Catalysed by phosphoglucosamine mutase: NMA1949.
3. alpha-D-Glucosamine 1-phosphate => N-Acetyl-alpha-D-glucosamine 1-phosphate. Acetyl-CoA + alpha-D-Glucosamine 1-phosphate <=> CoA + N-Acetyl-alpha-D-glucosamine 1-phosphate (R05332, EC 2.3.1.157). Catalysed by bifunctional UDP-N-acetylglucosamine pyrophosphorylase / glucosamine-1-phosphate N-acetyltransferase: NMA0284.
4. N-Acetyl-alpha-D-glucosamine 1-phosphate => UDP-N-acetyl-alpha-D-glucosamine. UTP + N-Acetyl-alpha-D-glucosamine 1-phosphate <=> Diphosphate + UDP-N-acetyl-alpha-D-glucosamine (R00416, EC 2.7.7.23). Catalysed by bifunctional UDP-N-acetylglucosamine pyrophosphorylase / glucosamine-1-phosphate N-acetyltransferase: NMA0284.
5. UDP-N-acetyl-alpha-D-glucosamine => UDP-N-acetyl-3-(1-carboxyvinyl)-D-glucosamine. Phosphoenolpyruvate + UDP-N-acetyl-alpha-D-glucosamine <=> UDP-N-acetyl-3-(1-carboxyvinyl)-D-glucosamine + Orthophosphate (R00660, EC 2.5.1.7). Catalysed by UDP-N-acetylglucosamine 1-carboxyvinyltransferase: NMA0258.
6. UDP-N-acetyl-3-(1-carboxyvinyl)-D-glucosamine => UDP-N-acetylmuramate. UDP-N-acetylmuramate + NAD+ <=> UDP-N-acetyl-3-(1-carboxyvinyl)-D-glucosamine + NADH + H+ (R03191, EC 1.3.1.98). Catalysed by UDP-N-acetylmuramate dehydrogenase: NMA1021. Alternatively: UDP-N-acetylmuramate + NADP+ <=> UDP-N-acetyl-3-(1-carboxyvinyl)-D-glucosamine + NADPH + H+ (R03192, EC 1.3.1.98). Catalysed by UDP-N-acetylmuramate dehydrogenase: NMA1021.

ADP-LDmanHep biosynthesis, sedoheptulose-7P => ADP-LDmanHep (module M00064, complete in this genome)
1. Sedoheptulose 7-phosphate <=> D-glycero-beta-D-manno-Heptose 7-phosphate (R05645, EC 5.3.1.28). Catalysed by D-sedoheptulose 7-phosphate isomerase: NMA0340.
2. D-glycero-beta-D-manno-Heptose 7-phosphate => D-glycero-beta-D-manno-Heptose 1,7-bisphosphate. ATP + D-glycero-beta-D-manno-Heptose 7-phosphate <=> ADP + D-glycero-beta-D-manno-Heptose 1,7-bisphosphate (R05646, EC 2.7.1.167). Catalysed by D-glycero-beta-D-manno-heptose-7-phosphate kinase: NMA1034.
3. D-glycero-beta-D-manno-Heptose 1,7-bisphosphate => D-glycero-beta-D-manno-Heptose 1-phosphate. D-glycero-beta-D-manno-Heptose 1,7-bisphosphate + H2O <=> D-glycero-beta-D-manno-Heptose 1-phosphate + Orthophosphate (R05647, EC 3.1.3.82). Catalysed by D-glycero-D-manno-heptose 1,7-bisphosphate phosphatase: NMA0405.
4. D-glycero-beta-D-manno-Heptose 1-phosphate => ADP-D-glycero-beta-D-manno-heptose. ATP + D-glycero-beta-D-manno-Heptose 1-phosphate <=> Diphosphate + ADP-D-glycero-beta-D-manno-heptose (R05644, EC 2.7.7.70). Catalysed by D-glycero-beta-D-manno-heptose 1-phosphate adenylyltransferase: NMA0356.
5. ADP-D-glycero-beta-D-manno-heptose <=> ADP-L-glycero-beta-D-manno-heptose (R05176, EC 5.1.3.20). Catalysed by ADP-L-glycero-D-manno-heptose 6-epimerase: NMA1037.

CMP-KDO biosynthesis, ribulose-5P => CMP-KDO (module M00063, complete in this genome)
1. D-Ribulose 5-phosphate => D-Arabinose 5-phosphate. D-Arabinose 5-phosphate <=> D-Ribulose 5-phosphate (R01530, EC 5.3.1.13). Catalysed by arabinose-5-phosphate isomerase: NMA2135.
2. D-Arabinose 5-phosphate => 3-Deoxy-D-manno-octulosonate 8-phosphate. 3-Deoxy-D-manno-octulosonate 8-phosphate + Orthophosphate <=> Phosphoenolpyruvate + D-Arabinose 5-phosphate + H2O (R03254, EC 2.5.1.55). Catalysed by 2-dehydro-3-deoxyphosphooctonate aldolase (KDO 8-P synthase): NMA1493.
3. 3-Deoxy-D-manno-octulosonate 8-phosphate => 3-Deoxy-D-manno-octulosonate. 3-Deoxy-D-manno-octulosonate 8-phosphate + H2O <=> 3-Deoxy-D-manno-octulosonate + Orthophosphate (R03350, EC 3.1.3.45). Catalysed by 3-deoxy-D-manno-octulosonate 8-phosphate phosphatase (KDO 8-P phosphatase): NMA2134.
4. 3-Deoxy-D-manno-octulosonate => CMP-3-deoxy-D-manno-octulosonate. CTP + 3-Deoxy-D-manno-octulosonate <=> Diphosphate + CMP-3-deoxy-D-manno-octulosonate (R03351, EC 2.7.7.38). Catalysed by 3-deoxy-manno-octulosonate cytidylyltransferase (CMP-KDO synthetase): NMA0875.

dTDP-L-Rha biosynthesis, Glc-1P => dTDP-L-Rha (module M00793, complete in this genome)
1. D-Glucose 1-phosphate => dTDP-glucose. dTTP + D-Glucose 1-phosphate <=> Diphosphate + dTDP-glucose (R02328, EC 2.7.7.24). Catalysed by glucose-1-phosphate thymidylyltransferase: NMA0188, NMA0205.
2. dTDP-glucose => dTDP-4-oxo-6-deoxy-D-glucose. dTDP-glucose <=> dTDP-4-oxo-6-deoxy-D-glucose + H2O (R06513, EC 4.2.1.46). Catalysed by dTDP-glucose 4,6-dehydratase: NMA0189, NMA0204.
3. dTDP-4-oxo-6-deoxy-D-glucose <=> dTDP-4-dehydro-beta-L-rhamnose (R06514, EC 5.1.3.13). Catalysed by dTDP-4-dehydrorhamnose 3,5-epimerase: NMA0187, NMA0206.
4. dTDP-4-dehydro-beta-L-rhamnose => dTDP-L-rhamnose. dTDP-L-rhamnose + NADP+ <=> dTDP-4-dehydro-beta-L-rhamnose + NADPH + H+ (R02777, EC 1.1.1.133). Catalysed by dTDP-4-dehydrorhamnose reductase: NMA0967.

UDP-MurNAc biosynthesis, anhMurNAc => UDP-MurNAc (module M00996, complete in this genome)
1. 1,6-Anhydro-N-acetyl-beta-muramate => N-Acetylmuramic acid 6-phosphate. ATP + 1,6-Anhydro-N-acetyl-beta-muramate + H2O <=> ADP + N-Acetylmuramic acid 6-phosphate (R12755, EC 2.7.1.170). Catalysed by anhydro-N-acetylmuramic acid kinase: NMA2111.
2. N-Acetylmuramic acid 6-phosphate => N-Acetylmuramate. N-Acetylmuramic acid 6-phosphate + H2O <=> N-Acetylmuramate + Orthophosphate (R11785, EC 3.1.3.105). Catalysed by N-acetyl-D-muramate 6-phosphate phosphatase: NMA0828.
3. N-Acetylmuramate => N-Acetylmuramic acid alpha-1-phosphate. N-Acetylmuramate + ATP <=> N-Acetylmuramic acid alpha-1-phosphate + ADP (R11024, EC 2.7.1.221). Catalysed by N-acetylmuramate 1-kinase: NMA2208.
4. N-Acetylmuramic acid alpha-1-phosphate => UDP-N-acetylmuramate. N-Acetylmuramic acid alpha-1-phosphate + UTP <=> UDP-N-acetylmuramate + Diphosphate (R11025, EC 2.7.7.99). Catalysed by N-acetyl-alpha-D-muramate 1-phosphate uridylyltransferase: NMA0615.

UDP-Glc biosynthesis, Glc => UDP-Glc (module M00549, complete in this genome)
1. alpha-D-Glucose => alpha-D-Glucose 6-phosphate. ATP + alpha-D-Glucose <=> ADP + alpha-D-Glucose 6-phosphate (R01786, EC 2.7.1.2). Catalysed by glucokinase: NMA1607.
2. alpha-D-Glucose 6-phosphate => D-Glucose 1-phosphate. D-Glucose 1-phosphate <=> alpha-D-Glucose 6-phosphate (R00959, EC 5.4.2.2). Catalysed by phosphomannomutase / phosphoglucomutase: NMA1001.
3. D-Glucose 1-phosphate => UDP-glucose. UTP + D-Glucose 1-phosphate <=> Diphosphate + UDP-glucose (R00289, EC 2.7.7.9). Catalysed by UTP--glucose-1-phosphate uridylyltransferase: NMA0848.

GDP-DDmanHep biosynthesis, sedoheptulose-7P => GDP-DDmanHep (module M01028, partly present)
1. Sedoheptulose 7-phosphate <=> D-glycero-alpha-D-manno-Heptose 7-phosphate (R09769, EC 5.3.1.28). Catalysed by D-sedoheptulose 7-phosphate isomerase: NMA0340.
2. D-glycero-alpha-D-manno-Heptose 7-phosphate => D-glycero-alpha-D-manno-Heptose 1,7-bisphosphate. Reaction R09770. No gene is listed for this step.
3. D-glycero-alpha-D-manno-Heptose 1,7-bisphosphate => D-glycero-alpha-D-manno-Heptose 1-phosphate. D-glycero-alpha-D-manno-Heptose 1,7-bisphosphate + H2O <=> D-glycero-alpha-D-manno-Heptose 1-phosphate + Orthophosphate (R09771, EC 3.1.3.83). Catalysed by D-glycero-D-manno-heptose 1,7-bisphosphate phosphatase: NMA0405.
4. D-glycero-alpha-D-manno-Heptose 1-phosphate => GDP-D-glycero-alpha-D-manno-heptose. Reaction R09772. No gene is listed for this step.

Further reactions
  UDP-N-acetyl-alpha-D-glucosamine => UDP-2-acetamido-4-dehydro-2,6-dideoxyglucose. UDP-N-acetyl-alpha-D-glucosamine <=> UDP-2-acetamido-4-dehydro-2,6-dideoxyglucose + H2O (R10266, EC 4.2.1.135). Catalysed by UDP-N-acetylglucosamine 4,6-dehydratase: NMA0637.
  CDP-4-dehydro-6-deoxy-D-glucose => CDP-4-dehydro-3,6-dideoxy-D-glucose. CDP-4-dehydro-3,6-dideoxy-D-glucose + NAD+ + H2O <=> CDP-4-dehydro-6-deoxy-D-glucose + NADH + H+ (R03391, EC 1.17.1.1). Catalysed by CDP-4-dehydro-6-deoxyglucose reductase, E3: NMA1571.
  CDP-4-dehydro-6-deoxy-D-glucose => CDP-4-dehydro-3,6-dideoxy-D-glucose. CDP-4-dehydro-3,6-dideoxy-D-glucose + NADP+ + H2O <=> CDP-4-dehydro-6-deoxy-D-glucose + NADPH + H+ (R03392, EC 1.17.1.1). Catalysed by CDP-4-dehydro-6-deoxyglucose reductase, E3: NMA1571.
  D-Mannose 6-phosphate <=> D-Mannose 1-phosphate (R01818, EC 5.4.2.8). Catalysed by phosphomannomutase / phosphoglucomutase: NMA1001.
  UDP-N-acetyl-alpha-D-glucosamine <=> UDP-N-acetyl-D-mannosamine (R00420, EC 5.1.3.14). Catalysed by UDP-N-acetylglucosamine 2-epimerase (non-hydrolysing): NMA0199.
  UDP-glucose <=> UDP-alpha-D-galactose (R00291, EC 5.1.3.2). Catalysed by UDP-glucose 4-epimerase: NMA0190, NMA0203.
  alpha-D-Glucose 6-phosphate <=> D-Fructose 6-phosphate (R13199, EC 5.3.1.9). Catalysed by glucose-6-phosphate isomerase: NMA1604, NMA2154.
  N-Acetyl-D-glucosamine => N-Acetyl-alpha-D-glucosamine 1-phosphate. N-Acetyl-D-glucosamine + ATP <=> N-Acetyl-alpha-D-glucosamine 1-phosphate + ADP (R08968, EC 2.7.1.162, 2.7.1.-). Catalysed by N-acetylmuramate 1-kinase: NMA2208.

Modules complete in this genome
  CMP-KDO biosynthesis, ribulose-5P => CMP-KDO (M00063)
  ADP-LDmanHep biosynthesis, sedoheptulose-7P => ADP-LDmanHep (M00064)
  UDP-Glc biosynthesis, Glc => UDP-Glc (M00549)
  dTDP-L-Rha biosynthesis, Glc-1P => dTDP-L-Rha (M00793)
  UDP-GlcNAc biosynthesis, prokaryotes, Fru-6P => UDP-GlcNAc (M00909)
  UDP-MurNAc biosynthesis, Fru-6P => UDP-MurNAc (M00995)
  UDP-MurNAc biosynthesis, anhMurNAc => UDP-MurNAc (M00996)
